Pentose and glucuronate interconversions in Bacteroides sp. CAG:1060_57_27
Subsystem of 1896975.0 (lanl/friendlyNets), a genome-scale metabolic model of Bacteroides sp. CAG:1060_57_27. It holds 14 reactions and 11 genes.
The model file names no subsystems; reactions are grouped by the subsystem or pathway that their identifiers have in BiGG, VMH, KEGG or MetaCyc, so a group may be only a fragment of its pathway.

1. UDP-glucose:NAD+ 6-oxidoreductase (rxn00211_c0), EC 1.1.1.22
   UDP-glucose + H2O + 2 NAD <-> UDPglucuronate + 2 NADH + 3 H+  (cytosol)
   Genes: OKZ04410.1

2. ATP:D-ribulose 5-phosphotransferase (rxn01114_c0), EC 2.7.1.16, 2.7.1.47
   D-Ribulose + ATP -> D-Ribulose5-phosphate + ADP + H+  (cytosol)
   Genes: OKZ03501.1

3. L-Arabinose aldose-ketose-isomerase (rxn01292_c0), EC 5.3.1.4
   L-Arabinose <-> L-Ribulose  (cytosol)
   Genes: OKZ03500.1

4. ATP:L-ribulose 5-phosphotransferase (rxn01763_c0), EC 2.7.1.16
   ATP + L-Ribulose -> ADP + H+ + L-ribulose-5-phosphate  (cytosol)
   Genes: OKZ03501.1

5. L-ribulose-5-phosphate 4-epimerase (rxn04082_c0), EC 5.1.3.4
   L-ribulose-5-phosphate <-> D-Xylulose5-phosphate  (cytosol)
   Genes: OKZ03499.1

6. D-xylose aldose-ketose-isomerase (rxn01044_c0), EC 5.3.1.5
   Xylose <-> D-Lyxulose  (cytosol)
   Genes: OKZ04380.1

7. ATP:D-xylulose 5-phosphotransferase (rxn01199_c0), EC 2.7.1.17
   D-Lyxulose + ATP -> D-Xylulose5-phosphate + ADP + H+  (cytosol)
   Genes: OKZ04379.1

8. D-Galacturonate aldose-ketose-isomerase (rxn01457_c0), EC 5.3.1.12
   D-Galacturonate <-> D-Tagaturonate  (cytosol)
   Genes: OKZ02817.1

9. D-Altronate:NAD+ 3-oxidoreductase (rxn01857_c0), EC 1.1.1.58
   D-Altronate + NAD <-> NADH + H+ + D-Tagaturonate  (cytosol)
   Genes: OKZ03292.1

10. D-Galacturonate aldose-ketose-isomerase (rxn15293_c0), EC 5.3.1.12
   galacturonate <-> D-Tagaturonate  (cytosol)
   Genes: OKZ02817.1

11. D-altronate hydro-lyase (2-dehydro-3-deoxy-D-gluconate-forming) (rxn01122_c0), EC 4.2.1.7
   D-Altronate -> H2O + 2-keto-3-deoxygluconate  (cytosol)
   Genes: OKZ03291.1

12. D-Mannonate:NAD+ 5-oxidoreductase (rxn01775_c0), EC 1.1.1.57
   D-Mannonate + NAD <-> D-Fructuronate + NADH + H+  (cytosol)
   Genes: OKZ01814.1

13. D-glucuronate aldose-ketose-isomerase (rxn01080_c0), EC 5.3.1.12
   Glucuronate <-> D-Fructuronate  (cytosol)
   Genes: OKZ02817.1

14. D-mannonate hydro-lyase (rxn03885_c0), EC 4.2.1.8
   D-Mannonate -> H2O + 2-keto-3-deoxygluconate  (cytosol)
   Genes: OKZ01813.1